One subsystem of AGORA2 Streptococcus agalactiae str Gottschalk 1002A, a genome-scale metabolic model of Streptococcus agalactiae str Gottschalk 1002A, version 2.01: 9 reactions and 7 genes.

1. geranylgeranyltranstransferase, EC 2.5.1.81
   2-trans,6-trans,10-trans-geranylgeranyl diphosphate(3-) + Isopentenyl diphosphate => all-trans-Pentaprenyl diphosphate + Diphosphate  (cytosol)
   Genes: SAG0192_RS112200

2. trans-pentaprenyltranstransferase, EC 2.5.1.90
   Isopentenyl diphosphate + all-trans-Pentaprenyl diphosphate => all-trans-Hexaprenyl diphosphate + Diphosphate  (cytosol)
   Genes: SAG0192_RS112200

3. trans-hexaprenyltranstransferase, EC 2.5.1.30
   all-trans-Hexaprenyl diphosphate + Isopentenyl diphosphate => all-trans-Heptaprenyl diphosphate + Diphosphate  (cytosol)
   Genes: unknown gene and SAG0192_RS112200

4. all-trans-Heptaprenyltransferase, EC 2.5.1.90
   all-trans-Heptaprenyl diphosphate + Isopentenyl diphosphate => all-trans-Octaprenyl diphosphate + Diphosphate  (cytosol)

5. dimethylallyl-diphosphate:leachianone-G 2-dimethylallyltransferase
   Dimethylallyl diphosphate + Leachianone G <=> Diphosphate + Sophoraflavanone G  (cytosol)
   Genes: SAG0192_RS120075

6. 2-C-methyl-D-erythritol 4-phosphate cytidylyltransferase, EC 2.7.7.60
   2-C-methyl-D-erythritol 4-phosphate + CTP + H+ => 4-(cytidine 5-diphospho)-2-C-methyl-D-erythritol + Diphosphate  (cytosol)
   Genes: SAG0192_RS120310 or WP_001865311.1

7. 4-(cytidine 5-diphospho)-2-C-methyl-D-erythritol kinase, EC 2.7.1.148
   4-(cytidine 5-diphospho)-2-C-methyl-D-erythritol + ATP => 2-phospho-4-(cytidine 5-diphospho)-2-C-methyl-D-erythritol + ADP + H+  (cytosol)
   Genes: SAG0192_RS118080

8. dimethylallyl-diphosphate:naringenin 8-dimethylallyltransferase
   Dimethylallyl diphosphate + Naringenin <=> Flavaprenin + Diphosphate  (cytosol)
   Genes: WP_000174549.1

9. S-prenyl-L-cysteine:oxygen oxidoreductase
   H2O + O2 + Prenyl-L-cysteine => L-cysteine + Hydrogen peroxide + Prenal  (cytosol)
   Genes: WP_000438902.1

Subsystem: Terpenoid backbone biosynthesis